Phenazine biosynthesis - Leptolyngbya sp. PCC 7376
KEGG pathway lep00405
Organism: Leptolyngbya sp. PCC 7376 (Prokaryotes > Bacteria > Cyanobacteriota > Picosynechococcus)
Derived from the reference map by orthology, which does not show that the pathway is active here.
Class: Metabolism > Biosynthesis of other secondary metabolites

Reactions
  (5S,6S)-6-Amino-5-hydroxycyclohexa-1,3-diene-1-carboxylate <=> (1R,6S)-6-Amino-5-oxocyclohex-2-ene-1-carboxylate (R09707, EC 5.3.3.17). Catalysed by trans-2,3-dihydro-3-hydroxyanthranilate isomerase: Lepto7376_1676.
  Chorismate => Anthranilate. Chorismate + L-Glutamine <=> Anthranilate + Pyruvate + L-Glutamate (R00986, EC 4.1.3.27). Catalysed by anthranilate synthase component I: Lepto7376_2198; anthranilate synthase component II: Lepto7376_2574.
